Cardiolipin Biosynthesis CL(11:0/14:0/i-14:0/i-16:0) (SMP0184184, PW185876)

Organism: Homo sapiens
Category: Metabolite Pathway / Metabolic

Summary
Cardiolipin (CL) is an important component of the inner mitochondrial membrane where it constitutes about 20% of the total lipid composition. It is essential for the optimal function of numerous enzymes that are involved in mitochondrial energy metabolism (Wikipedia). Cardiolipin biosynthesis occurs mainly in the mitochondria, but there also exists an alternative synthesis route for CDP-diacylglycerol that takes place in the endoplasmic reticulum. This second route may supplement this pathway. All membrane-localized enzymes are coloured dark green in the image. First, dihydroxyacetone phosphate (or glycerone phosphate) from glycolysis is used by the cytosolic enzyme glycerol-3-phosphate dehydrogenase [NAD(+)] to synthesize sn-glycerol 3-phosphate. Second, the mitochondrial outer membrane enzyme glycerol-3-phosphate acyltransferase esterifies an acyl-group to the sn-1 position of sn-glycerol 3-phosphate to form 1-acyl-sn-glycerol 3-phosphate (lysophosphatidic acid or LPA). Third, the enzyme 1-acyl-sn-glycerol-3-phosphate acyltransferase converts LPA into phosphatidic acid (PA or 1,2-diacyl-sn-glycerol 3-phosphate) by esterifying an acyl-group to the sn-2 position of the glycerol backbone. PA is then transferred to the inner mitochondrial membrane to continue cardiolipin synthesis. Fourth, magnesium-dependent phosphatidate cytidylyltransferase catalyzes the conversion of PA into CDP-diacylglycerol. Fifth, CDP-diacylglycerol--glycerol-3-phosphate 3-phosphatidyltransferase synthesizes phosphatidylglycerophosphate (PGP). Sixth, phosphatidylglycerophosphatase and protein-tyrosine phosphatase dephosphorylates PGP to form phosphatidylglycerol (PG). Last, cardiolipin synthase catalyzes the synthesis of cardiolipin by transferring a phosphatidyl group from a second CDP-diacylglycerol to PG. It requires a divalent metal cation cofactor.

Reactions among these elements
1. Dihydroxyacetone phosphate + NADH => Glycerol 3-phosphate + NAD; catalysed by Glycerol-3-phosphate dehydrogenase [NAD(+)], cytoplasmic (GPD1)

Proteins
Glycerol-3-phosphate dehydrogenase [NAD(+)], cytoplasmic (GPD1, P21695); 1-Acyl-sn-glycerol-3-phosphate acyltransferase epsilon (AGPAT5, Q9NUQ2); Phosphatidate cytidylyltransferase 2 (CDS2, O95674); CDP-diacylglycerol--glycerol-3-phosphate 3-phosphatidyltransferase, mitochondrial (PGS1, Q32NB8); Phosphatidylglycerophosphatase and protein-tyrosine phosphatase 1 (PTPMT1, Q8WUK0); Cardiolipin synthase (CRLS1, Q9UJA2); Glycerol-3-phosphate acyltransferase

Genes in the diagram
GPAM

Metabolites
CDP-DG(i-14:0/i-16:0); Coenzyme A; Cytidine monophosphate; Cytidine triphosphate; Dihydroxyacetone phosphate; Glycerol 3-phosphate; Hydrogen Ion; NAD; NADH; PG(16:0/16:0); Phosphate; Pyrophosphate; Tetradecanoyl-CoA ; Undecanoyl-CoA; Water

References
PMID 16678169, PMID 21173190, PMID 22409430, PMID 18238778, PMID 16460752, PMID 24549054, PMID 7772607, PMID 14702039, PMID 17974005